Gut microbiome atlas model msp_0584: Phenylalanine metabolism
Organism: Eggerthella sp. CAG:298 (metagenomic species pangenome msp_0584)
6 reactions.
The model file names no subsystems; reactions are grouped by the subsystem or pathway that their identifiers have in BiGG, VMH, KEGG or MetaCyc, so a group may be only a fragment of its pathway.

1. L-Phenylalanine:2-oxoglutarate aminotransferase, EC 2.6.1.1, 2.6.1.1, 2.6.1.9, 2.6.1.5, 2.6.1.57, 2.6.1.58, 2.6.1.9
   2-Oxoglutarate + L-Phenylalanine <=> L-Glutamate + Phenylpyruvate  (cytosol)

2. Phenylpropanoate:NAD+ delta2-oxidoreductase, EC 1.3.1.31
   NADH + H+ + (E)-Cinnamate => NAD + Phenylpropanoate  (cytosol)

3. Phenylacetate:CoA ligase, EC 6.2.1.30
   ATP + CoA + PACT => PPi + AMP + Phenylacetyl-CoA  (cytosol)

4. Phenethylamine:oxygen oxidoreductase (deaminating), EC 1.4.3.21, 1.4.3.4, 1.4.3.6
   H2O + O2 + Phenethylamine => NH3 + H2O2 + alpha-Tolualdehyde  (cytosol)

5. (S)-3-hydroxyacyl-CoA:NAD+ oxidoreductase, EC 1.1.1.35
   NADH + H+ + 3-Oxoadipyl-CoA => NAD + (3S)-3-Hydroxyadipyl-CoA  (cytosol)

6. (3S)-3-hydroxyacyl-CoA hydro-lyase, EC 4.2.1.17
   H2O + 5-Carboxy-2-pentenoyl-CoA => (3S)-3-Hydroxyadipyl-CoA  (cytosol)